Gut microbiome atlas model msp_0237: Glyoxylate and dicarboxylate metabolism
Organism: Roseburia sp. CAG:182 (metagenomic species pangenome msp_0237)
7 reactions.
The model file names no subsystems; reactions are grouped by the subsystem or pathway that their identifiers have in BiGG, VMH, KEGG or MetaCyc, so a group may be only a fragment of its pathway.

- NAD + Formate => NADH + CO2 in the cytosol. Formate:NAD+ oxidoreductase (EC 1.2.1.2), no gene assigned.
- H2O + 2-Phosphoglycolate => Phosphate + H+ + Glycolate in the cytosol. 2-Phosphoglycolate phosphohydrolase (EC 3.1.3.18), no gene assigned.
- O2 + Glycolate => H2O2 + Glyoxalate in the cytosol. (S)-2-Hydroxy-acid:oxygen 2-oxidoreductase (EC 1.1.3.15), no gene assigned.
- NADH + Glyoxalate + H+ => NAD + Glycolate in the cytosol. Glycolate:NAD+ oxidoreductase (EC 1.1.1.26, 1.1.1.29), no gene assigned.
- NAD + 1,2-Ethanediol <=> NADH + H+ + Glycolaldehyde in the cytosol. Glycol:NAD+ oxidoreductase (EC 1.1.1.77), no gene assigned.
- H2O + NAD + Glycolaldehyde => NADH + 2 H+ + Glycolate in the cytosol. glycolaldehyde:NAD+ oxidoreductase (EC 1.2.1.21), no gene assigned.
- 2-Oxoglutarate + L-Glutamine + 2 H+ + 2 Reducedferredoxin => 2 L-Glutamate + 2 Oxidizedferredoxin in the cytosol. L-Glutamate:ferredoxin oxidoreductase (transaminating) (EC 1.4.7.1), no gene assigned.